pber (Chenmengpin/computational-biology): Chorismate Biosynthesis
Organism: an organism or community that the file does not name
11 reactions and 5 genes.

reaction | equation | compartment | EC | gene rule | PMID
DDPA: 3-deoxy-D-arabino-heptulosonate 7-phosphate synthetase | D-Erythrose4-phosphate + H2O + Phosphoenolpyruvate -> 2-Dehydro-3-deoxy-D-arabino-heptonate7-phosphate + Phosphate | cytosol | 2.5.1.54 | - | -
DHQS: 3-dehydroquinate synthase | 2-Dehydro-3-deoxy-D-arabino-heptonate7-phosphate -> 3-Dehydroquinate + Phosphate | cytosol | 4.2.3.4 | - | -
DHQD: 3-dehydroquinate dehydratase | 3-Dehydroquinate <-> 3-Dehydroshikimate + H2O | cytosol | - | - | -
SHK3Dr: shikimate dehydrogenase | 3-Dehydroshikimate + H+ + Nicotinamideadeninedinucleotidephosphate-reduced <-> Nicotinamideadeninedinucleotidephosphate + Shikimate | cytosol | 1.1.1.25, 1.1.1.282 | - | -
SHKK: shikimate kinase | ATP + Shikimate -> ADP + H+ + Shikimate5-phosphate | cytosol | 2.7.1.71 | PBANKA_030400 | -
PSCVT: 3-phosphoshikimate 1-carboxyvinyltransferase | Phosphoenolpyruvate + Shikimate5-phosphate <-> 5-O-(1-Carboxyvinyl)-3-phosphoshikimate + Phosphate | cytosol | 2.5.1.19 | PBANKA_030400 | -
CHORS: chorismate synthase | 5-O-(1-Carboxyvinyl)-3-phosphoshikimate -> chorismate + Phosphate | cytosol | 4.2.3.5 | PBANKA_112190 | -
ADCS: 4-amino-4-deoxychorismate synthase | chorismate + L-Glutamine -> 4-amino-4-deoxychorismate + L-Glutamate | cytosol | 2.6.1.85 | PBANKA_082330 | -
ADCL: 4-aminobenzoate synthase | 4-amino-4-deoxychorismate -> 4-Aminobenzoate + H+ + Pyruvate | cytosol | 4.1.3.38 | PBANKA_132210 | -
ANS: anthranilate synthase | chorismate + L-Glutamine -> Anthranilate + L-Glutamate + H+ + Pyruvate | cytosol | 4.1.3.27 | PBANKA_113970 | -
CHRPL: Chorismate pyruvate lyase | chorismate -> 4-Hydroxybenzoate + Pyruvate | cytosol | 4.1.3.40 | - | -

Genes: PBANKA_132210, PBANKA_082330, PBANKA_113970, PBANKA_112190, PBANKA_030400